Lipoic acid biosynthesis, animals and bacteria, octanoyl-ACP => dihydrolipoyl-H => dihydrolipoyl-E2 in an organism or community that the file does not name
Subsystem of kegg_model (ArnaudBelcour/kegg2bipartitegraph), a genome-scale metabolic model of an organism or community that the file does not name. It holds 3 reactions and 6 genes.

1. [glycine cleavage system H]-N6-octanoyl-L-lysine:[Fe-S] cluster scaffold protein carrying a [4Fe-4S]2+ cluster sulfurtransferase (R12424)
   [Glycine cleavage system H]-N6-octanoyl-L-lysine + [Fe-S] cluster scaffold protein carrying a [4Fe-4S]2+ cluster + 2 S-Adenosyl-L-methionine + 2 Reduced [2Fe-2S] ferredoxin + 8 H+ → Dihydrolipoylprotein + [Fe-S] cluster scaffold protein + 2 Hydrogen sulfide + 4 Fe2+ + 2 L-Methionine + 2 5'-Deoxyadenosine + 2 Oxidized [2Fe-2S] ferredoxin  (cytosol)
   Genes: K03644

2. [glycine cleavage system H]-N6-[(R)-dihydrolipoyl]-L-lysine:[lipoyl-carrier protein E2]-L-lysine dihydrolipoyltransferase (R12432)
   Dihydrolipoylprotein + Lipoyl-carrier protein E2 → Glycine cleavage system H + Enzyme N6-(dihydrolipoyl)lysine  (cytosol)
   Genes: K10105 or K16869

3. octanoyl-[acp]:glycine-cleavage-system-H N-octanoyltransferase (R12428)
   Octanoyl-[acp] + Glycine cleavage system H → [Glycine cleavage system H]-N6-octanoyl-L-lysine + Acyl-carrier protein  (cytosol)
   Genes: K03801 or K23734 or K23735

Genes: K03644, K03801, K23734, K23735, K10105, K16869